Path2Models BMID000000140736: Pyruvate metabolism
Organism: Sphingobium chlorophenolicum L-1
43 reactions and 103 genes.
The model assigns no subsystems; reactions are grouped by the KEGG pathway of their KEGG reaction, so a group may be only a fragment of its pathway. Arrows are two-way because the pipeline did not curate directions.

1. Acetyl-CoA:acetyl-CoA C-acetyltransferase, EC 2.3.1.16, 2.3.1.9
   CoA + acetoacetyl-CoA(4-) <-> 2 acetyl-CoA(4-)  (intracellular)
   Genes: Sphch_0094 or Sphch_0180 or Sphch_0612 or Sphch_0756 or Sphch_0995 or Sphch_1080 or Sphch_3054 or Sphch_3248 or Sphch_3386 or Sphch_3497 or Sphch_3506 or Sphch_3670 or Sphch_3830 or Sphch_3834 or Sphch_3883 or Sphch_3885 or Sphch_3931 or Sphch_3982 or Sphch_3997

2. acetyl-CoA:enzyme N6-(dihydrolipoyl)lysine S-acetyltransferase, EC 2.3.1.12
   dihydrolipoylprotein + acetyl-CoA(4-) <-> CoA + [Dihydrolipoyllysine-residue acetyltransferase] S-acetyldihydrolipoyllysine  (intracellular)
   Genes: Sphch_1066 or Sphch_3660 or Sphch_0553 or Sphch_1064 or Sphch_1350 or Sphch_3288 or Sphch_3447 or Sphch_3656 or Sphch_3657 or Sphch_3731 or Sphch_3732

3. R03270, EC 1.2.4.1
   H(+) + [Dihydrolipoyllysine-residue acetyltransferase] S-acetyldihydrolipoyllysine + Thiamine diphosphate <-> 2-Hydroxyethyl-ThPP + Enzyme N6-(lipoyl)lysine  (intracellular)
   Genes: Sphch_0553 or Sphch_3447 or Sphch_3656 or Sphch_3657 or Sphch_3731 or Sphch_3732 or Sphch_1064 or Sphch_1066 or Sphch_1350 or Sphch_3288 or Sphch_3660

4. pyruvate:thiamin diphosphate acetaldehydetransferase (decarboxylating), EC 1.2.4.1, 2.2.1.6, 4.1.1.1
   H(+) + H(+) + pyruvate + Thiamine diphosphate <-> CO(2) + 2-Hydroxyethyl-ThPP  (intracellular)
   Genes: Sphch_0553 or Sphch_3447 or Sphch_3656 or Sphch_3657 or Sphch_3731 or Sphch_3732 or Sphch_0566 or Sphch_0568 or Sphch_4067 or Sphch_1064 or Sphch_1066 or Sphch_1350 or Sphch_3288 or Sphch_3660 or MetaCyc_GJJA_3509_MONOMER or MetaCyc_GJJA_3514_MONOMER or MetaCyc_GJJA_3718_MONOMER or MetaCyc_GJJA_3719_MONOMER or MetaCyc_GJJA_3793_MONOMER or MetaCyc_GJJA_4040_MONOMER or MetaCyc_GJJA_557_MONOMER

5. ATP:oxaloacetate carboxy-lyase (transphosphorylating;phosphoenolpyruvate-forming), EC 4.1.1.49
   CO(2) + ADP + phosphoenolpyruvate <-> ATP + oxaloacetate  (intracellular)
   Genes: Sphch_1622 or Sphch_2430 or MetaCyc_GJJA_1654_MONOMER

6. (S)-malate:NAD+ oxidoreductase, EC 1.1.1.299, 1.1.1.37, 1.1.1.38
   H(+) + NADH(2-) + oxaloacetate <-> NAD(+) + (S)-malate  (intracellular)
   Genes: Sphch_1354

7. (S)-malate hydro-lyase (fumarate-forming), EC 4.2.1.2
   H2O + fumarate(2-) <-> (S)-malate  (intracellular)
   Genes: Sphch_0310 or Sphch_3177 or MetaCyc_GJJA_3234_MONOMER or MetaCyc_GJJA_310_MONOMER

8. (S)-Malate:NADP+ oxidoreductase(oxaloacetate-decarboxylating), EC 1.1.1.38, 1.1.1.39, 1.1.1.40, 4.1.1.3
   CO(2) + pyruvate + NADPH <-> NADP(+) + (S)-malate  (intracellular)
   Genes: Sphch_0642 or Sphch_2205 or MetaCyc_GJJA_1382_MONOMER

9. acetyl-CoA:glyoxylate C-acetyltransferase (thioester-hydrolysing, carboxymethyl-forming), EC 2.3.3.9, 4.1.3.2
   H2O + acetyl-CoA(4-) + glyoxylate <-> H(+) + CoA + (S)-malate  (intracellular)
   Genes: Sphch_0644 or MetaCyc_GJJA_651_MONOMER

10. (S)-malate:NAD+ oxidoreductase (decarboxylating), EC 1.1.1.38, 1.1.1.39, 1.1.1.40, 4.1.1.3
   NAD(+) + (S)-malate <-> NADH(2-) + CO(2) + pyruvate  (intracellular)
   Genes: Sphch_0642 or Sphch_2205 or MetaCyc_GJJA_1382_MONOMER

11. phosphate:oxaloacetate carboxy-lyase (adding phosphate;phosphoenolpyruvate-forming), EC 4.1.1.31
   H(+) + oxaloacetate + phosphate <-> CO(2) + H2O + phosphoenolpyruvate  (intracellular)
   Genes: Sphch_2430 or Sphch_1622

12. pyruvate:ferredoxin 2-oxidoreductase (CoA-acetylating), EC 1.2.7.-, 1.2.7.1
   H(+) + CO(2) + reduced ferredoxin + acetyl-CoA(4-) <-> CoA + oxidized ferredoxin + pyruvate  (intracellular)
   Genes: Sphch_0553 or Sphch_1064 or Sphch_1066 or Sphch_1350 or Sphch_3288 or Sphch_3447 or Sphch_3656 or Sphch_3657 or Sphch_3660 or Sphch_3731 or Sphch_3732

13. ATP:pyruvate 2-O-phosphotransferase, EC 2.7.1.40
   pyruvate + ATP <-> H(+) + ADP + phosphoenolpyruvate  (intracellular)
   Genes: Sphch_2867 or Sphch_1579 or Sphch_0901 or MetaCyc_GJJA_2920_MONOMER

14. ATP:pyruvate,phosphate phosphotransferase, EC 2.7.9.1
   pyruvate + ATP + phosphate <-> H(+) + diphosphate(3-) + AMP + phosphoenolpyruvate  (intracellular)
   Genes: Sphch_0830 or MetaCyc_GJJA_846_MONOMER

15. ATP:pyruvate,water phosphotransferase, EC 2.7.9.2
   H2O + pyruvate + ATP <-> 2 H(+) + AMP + phosphoenolpyruvate + phosphate  (intracellular)
   Genes: Sphch_0901 or Sphch_2867 or MetaCyc_GJJA_918_MONOMER

16. NTP:pyruvate O2-phosphotransferase, EC 2.7.1.40
   pyruvate + ribonucleoside triphosphate <-> ribonucleoside diphosphate + phosphoenolpyruvate  (intracellular)
   Genes: Sphch_2867 or Sphch_0901

17. GTP:oxaloacetate carboxy-lyase (adding GTP;phosphoenolpyruvate-forming), EC 4.1.1.32
   H(+) + oxaloacetate + GTP <-> CO(2) + GDP(2-) + phosphoenolpyruvate  (intracellular)
   Genes: Sphch_1622 or Sphch_2430 or MetaCyc_GJJA_1654_MONOMER

18. ITP:oxaloacetate carboxy-lyase (adding ITP; phosphoenolpyruvate-forming), EC 4.1.1.32, 4.1.1.49
   H(+) + CO(2) + phosphoenolpyruvate + IDP <-> ITP(3-) + oxaloacetate  (intracellular)
   Genes: Sphch_1622 or Sphch_2430

19. (S)-Lactate:oxaloacetate oxidoreductase, EC 1.1.99.7
   pyruvate + (S)-malate <-> (S)-lactate + oxaloacetate  (intracellular)
   Genes: Sphch_1846

20. (S)-Lactate:ferricytochrome-c 2-oxidoreductase, EC 1.1.2.3
   2 H(+) + pyruvate + 2 ferrocytochrome c <-> (S)-lactate + 2 ferricytochrome c  (intracellular)
   Genes: Sphch_1846

21. (S)-Lactate:NAD+ oxidoreductase, EC 1.1.1.27
   H(+) + NADH(2-) + pyruvate <-> (S)-lactate + NAD(+)  (intracellular)
   Genes: Sphch_1846 or MetaCyc_GJJA_1382_MONOMER

22. enzyme N6-(dihydrolipoyl)lysine:NAD+ oxidoreductase, EC 1.8.1.4
   H(+) + NADH(2-) + Enzyme N6-(lipoyl)lysine <-> dihydrolipoylprotein + NAD(+)  (intracellular)
   Genes: Sphch_1064 or Sphch_1350 or Sphch_3288 or Sphch_1351 or Sphch_1352 or Sphch_1203 or Sphch_1204 or Sphch_1205 or Sphch_3285 or Sphch_3286 or Sphch_3287 or Sphch_3452 or Sphch_3973 or Sphch_0553 or Sphch_1066 or Sphch_3447 or Sphch_3656 or Sphch_3657 or Sphch_3660 or Sphch_3731 or Sphch_3732

23. acetaldehyde:NAD+ oxidoreductase (CoA-acetylating), EC 1.2.1.10
   H(+) + NADH(2-) + acetyl-CoA(4-) <-> CoA + acetaldehyde + NAD(+)  (intracellular)
   Genes: Sphch_3494 or MetaCyc_GJJA_4265_MONOMER or MetaCyc_GJJA_3444_MONOMER or MetaCyc_GJJA_3864_MONOMER or MetaCyc_GJJA_3909_MONOMER or MetaCyc_GJJA_4001_MONOMER or MetaCyc_GJJA_459_MONOMER or MetaCyc_GJJA_464_MONOMER or MetaCyc_GJJA_1055_MONOMER or MetaCyc_GJJA_3556_MONOMER

24. Acetaldehyde:NAD+ oxidoreductase, EC 1.17.1.4, 1.2.1.18, 1.2.1.19, 1.2.1.21, 1.2.1.22, 1.2.1.24, 1.2.1.28, 1.2.1.3, 1.2.1.31, 1.2.1.32, 1.2.1.36, 1.2.1.39, 1.2.1.41, 1.2.1.46, 1.2.1.47, 1.2.1.48, 1.2.1.5, 1.2.1.69, 1.2.1.8, 1.5.1.12
   H2O + acetaldehyde + NAD(+) <-> 2 H(+) + NADH(2-) + acetate  (intracellular)
   Genes: MetaCyc_GJJA_4265_MONOMER or MetaCyc_GJJA_3444_MONOMER or MetaCyc_GJJA_3864_MONOMER or MetaCyc_GJJA_3909_MONOMER or MetaCyc_GJJA_4001_MONOMER or MetaCyc_GJJA_459_MONOMER or MetaCyc_GJJA_464_MONOMER or MetaCyc_GJJA_1055_MONOMER

25. ATP:acetate adenylyltransferase, EC 6.2.1.1
   H(+) + acetate + ATP <-> diphosphate(3-) + acetyl AMP  (intracellular)
   Genes: Sphch_2018 or Sphch_3727

26. acetyl adenylate:CoA acetyltransferase, EC 6.2.1.1
   H(+) + AMP + acetyl-CoA(4-) <-> CoA + acetyl AMP  (intracellular)
   Genes: Sphch_2018 or Sphch_3727

27. diphosphate:oxaloacetate carboxy-lyase (transphosphorylating;phosphoenolpyruvate-forming), EC 4.1.1.38
   CO(2) + phosphoenolpyruvate + phosphate <-> diphosphate(3-) + oxaloacetate  (intracellular)
   Genes: MetaCyc_GJJA_1654_MONOMER

28. (S)-malate:NADP+ oxidoreductase, EC 1.1.1.299, 1.1.1.82
   H(+) + oxaloacetate + NADPH <-> NADP(+) + (S)-malate  (intracellular)
   Genes: Sphch_1354 or MetaCyc_GJJA_1382_MONOMER

29. oxaloacetate carboxy-lyase (pyruvate-forming), EC 1.1.1.38, 1.1.1.40, 4.1.1.-, 4.1.1.3
   H(+) + oxaloacetate <-> CO(2) + pyruvate  (intracellular)
   Genes: MetaCyc_GJJA_3955_MONOMER

30. Acetyl-CoA:formate C-acetyltransferase, EC 1.97.1.4, 2.3.1.54
   CoA + pyruvate <-> acetyl-CoA(4-) + formate  (intracellular)
   Genes: Sphch_0553 or Sphch_1064 or Sphch_1066 or Sphch_1350 or Sphch_3288 or Sphch_3447 or Sphch_3656 or Sphch_3657 or Sphch_3660 or Sphch_3731 or Sphch_3732

31. acetyl-CoA:3-methyl-2-oxobutanoate C-acetyltransferase (thioester-hydrolysing, carboxymethyl-forming), EC 2.3.3.13, 4.1.3.12
   H2O + acetyl-CoA(4-) + 3-methyl-2-oxobutanoate <-> H(+) + CoA + (2S)-2-isopropylmalate(2-)  (intracellular)
   Genes: Sphch_0563 or MetaCyc_GJJA_567_MONOMER

32. Acetyl-CoA:carbon-dioxide ligase (ADP-forming), EC 6.4.1.2
   H(+) + malonyl-CoA(5-) + ADP + phosphate <-> acetyl-CoA(4-) + ATP + bicarbonate  (intracellular)
   Genes: Sphch_0665 or Sphch_1321 or Sphch_1678 or Sphch_1679

33. Pyruvate:carbon-dioxide ligase (ADP-forming), EC 6.4.1.1
   pyruvate + ATP + bicarbonate <-> H(+) + oxaloacetate + ADP + phosphate  (intracellular)

34. Acetate:CoA ligase (ADP-forming), EC 6.2.1.13
   CoA + acetate + ATP <-> acetyl-CoA(4-) + ADP + phosphate  (intracellular)
   Genes: Sphch_2018 or Sphch_3727

35. acetyl-CoA:phosphate acetyltransferase, EC 2.3.1.8
   CoA + acetyl phosphate(2-) <-> acetyl-CoA(4-) + phosphate  (intracellular)
   Genes: MetaCyc_GJJA_649_MONOMER

36. Acetyl-CoA hydrolase, EC 3.1.2.1
   H2O + acetyl-CoA(4-) <-> H(+) + CoA + acetate  (intracellular)
   Genes: MetaCyc_GJJA_1903_MONOMER

37. Acetyl phosphate phosphohydrolase, EC 3.6.1.7
   H2O + acetyl phosphate(2-) <-> H(+) + acetate + phosphate  (intracellular)
   Genes: Sphch_0695

38. ATP:acetate phosphotransferase, EC 2.7.2.1, 2.7.2.15
   acetyl phosphate(2-) + ADP <-> acetate + ATP  (intracellular)
   Genes: MetaCyc_GJJA_1340_MONOMER

39. (R)-Lactate:NAD+ oxidoreductase, EC 1.1.1.28
   H(+) + NADH(2-) + pyruvate <-> (R)-lactate + NAD(+)  (intracellular)

40. (R)-S-Lactoylglutathione hydrolase, EC 3.1.2.6
   H(+) + (R)-lactate + glutathione <-> (R)-S-lactoylglutathionate(1-) + H2O  (intracellular)
   Genes: Sphch_2062 or MetaCyc_GJJA_2102_MONOMER

41. (R)-S-Lactoylglutathione methylglyoxal-lyase (isomerizing), EC 4.4.1.5
   methylglyoxal + glutathione <-> (R)-S-lactoylglutathionate(1-)  (intracellular)
   Genes: Sphch_2061 or Sphch_3257 or MetaCyc_GJJA_3314_MONOMER

42. (R)-Lactaldehyde:NAD+ 2-oxidoreductase, EC 1.2.1.21, 1.2.1.23
   H2O + NAD(+) + (R)-lactaldehyde <-> 2 H(+) + NADH(2-) + (R)-lactate  (intracellular)

43. Succinate:ubiquinone oxidoreductase, EC 1.3.5.1
   succinate(2-) + Ubiquinone <-> Ubiquinol + fumarate(2-)  (intracellular)
   Genes: Sphch_1357 or Sphch_1696 or Sphch_1697 or Sphch_1698

Genes: Sphch_0553, Sphch_3447, Sphch_3656, Sphch_3657, Sphch_3731, Sphch_3732, Sphch_0566, Sphch_0568, Sphch_4067, Sphch_1064, Sphch_1066, Sphch_1350, Sphch_3288, Sphch_3660, MetaCyc_GJJA_3509_MONOMER, MetaCyc_GJJA_3514_MONOMER, MetaCyc_GJJA_3718_MONOMER, MetaCyc_GJJA_3719_MONOMER, MetaCyc_GJJA_3793_MONOMER, MetaCyc_GJJA_4040_MONOMER, MetaCyc_GJJA_557_MONOMER, Sphch_2867, Sphch_1579, Sphch_0901, MetaCyc_GJJA_2920_MONOMER, Sphch_1351, Sphch_1352, Sphch_1203, Sphch_1204, Sphch_1205, Sphch_3285, Sphch_3286, Sphch_3287, Sphch_3452, Sphch_3973, Sphch_1622, Sphch_2430, MetaCyc_GJJA_1654_MONOMER, Sphch_0310, Sphch_3177, MetaCyc_GJJA_3234_MONOMER, MetaCyc_GJJA_310_MONOMER, Sphch_1354, Sphch_0094, Sphch_0180, Sphch_0612, Sphch_0756, Sphch_0995, Sphch_1080, Sphch_3054, Sphch_3248, Sphch_3386, Sphch_3497, Sphch_3506, Sphch_3670, Sphch_3830, Sphch_3834, Sphch_3883, Sphch_3885, Sphch_3931, Sphch_3982, Sphch_3997, Sphch_0563, MetaCyc_GJJA_567_MONOMER, Sphch_3494, MetaCyc_GJJA_4265_MONOMER, MetaCyc_GJJA_3444_MONOMER, MetaCyc_GJJA_3864_MONOMER, MetaCyc_GJJA_3909_MONOMER, MetaCyc_GJJA_4001_MONOMER, MetaCyc_GJJA_459_MONOMER, MetaCyc_GJJA_464_MONOMER, MetaCyc_GJJA_1055_MONOMER, MetaCyc_GJJA_3556_MONOMER, Sphch_0830, MetaCyc_GJJA_846_MONOMER, MetaCyc_GJJA_918_MONOMER, Sphch_2061, Sphch_3257, MetaCyc_GJJA_3314_MONOMER, Sphch_2062, MetaCyc_GJJA_2102_MONOMER, Sphch_0642, Sphch_2205, MetaCyc_GJJA_1382_MONOMER, Sphch_0644, MetaCyc_GJJA_651_MONOMER, Sphch_1846, Sphch_2018, Sphch_3727, Sphch_0665, Sphch_1321, Sphch_1678, Sphch_1679, Sphch_0695, Sphch_1357, Sphch_1696, Sphch_1697, Sphch_1698, MetaCyc_GJJA_649_MONOMER, MetaCyc_GJJA_1340_MONOMER, MetaCyc_GJJA_3955_MONOMER, MetaCyc_GJJA_1903_MONOMER